filtered-Reactions.tbl (DriesClose/Validation-PaRMMoSaHN): L-arginine biosynthesis IV (archaebacteria)
Organism: an organism or community that the file does not name
5 reactions and 7 genes.

1. hydrogen-carbonate:L-glutamine amido-ligase (ADP-forming, carbamate-phosphorylating) (rxn00414_c0), EC 6.3.5.5, 2.7.2.9
   H2O + 2 ATP + L-Glutamine + H2CO3 => Phosphate + 2 H+ + 2 ADP + L-Glutamate + Carbamoylphosphate  (cytosol)
   Genes: MAHDIM_07725 and MAHDIM_09030
   KEGG R00575; MetaNetX MNXR96485

2. Carbamoyl-phosphate:L-ornithine carbamoyltransferase (rxn01019_c0), EC 2.1.3.3
   Carbamoylphosphate + Ornithine => Phosphate + H+ + Citrulline  (cytosol)
   Genes: MAHDIM_04755 or MAHDIM_09605 or MAHDIM_11700
   KEGG R01398; MetaNetX MNXR102137

3. L-Citrulline:L-aspartate ligase (AMP-forming) (rxn01434_c0), EC 6.3.4.5
   ATP + Citrulline + L-Aspartate => PPi + 2 H+ + AMP + L-Argininosuccinate  (cytosol)
   Genes: MAHDIM_00955
   MetaNetX MNXR95949

4. 2-(Nomega-L-arginino)succinate arginine-lyase (fumarate-forming) (rxn00802_c0), EC 4.3.2.1
   L-Argininosuccinate <=> L-Arginine + Fumarate  (cytosol)
   Genes: MAHDIM_00960
   MetaNetX MNXR95948

5. rxn07456 (rxn07456_c0), EC 6.3.5.5, 2.7.2.9
   2 ATP + NH3 + H2CO3 => Phosphate + 2 H+ + 2 ADP + Carbamoylphosphate  (cytosol)
   Genes: MAHDIM_07725 and MAHDIM_09030
   KEGG R07641; MetaNetX MNXR96486

Genes: MAHDIM_07725, MAHDIM_09030, MAHDIM_00960, MAHDIM_04755, MAHDIM_09605, MAHDIM_11700, MAHDIM_00955